AGORA2 Escherichia coli NCCP15647: Squalene and cholesterol synthesis
Organism: Escherichia coli NCCP15647
4 reactions and 7 genes.

1. Diphosphomevalonate Decarboxylase, Cytosol (DPMVDc)
   (R)-5-Diphosphomevalonate + ATP -> ADP + CO2 + Isopentenyl diphosphate + phosphate  (cytosol)
   Genes: WP_000137662.1
   MetaNetX MNXR68753

2. Isopentenyl-Diphosphate D-Isomerase (IPDDI), EC 5.3.3.2
   Isopentenyl diphosphate <-> Dimethylallyl diphosphate  (cytosol)
   Genes: WA3_RS0113260 or WP_001192813.1
   Rhea 23287; KEGG R01123; MetaNetX MNXR100796

3. (2E,6E)-farnesyl-diphosphate diphosphate-lyase(alpha-farnesene-forming) (FDPDPL)
   Farnesyl diphosphate <-> alpha-Farnesene + Diphosphate  (cytosol)
   Genes: WP_000918470.1 or WA3_RS0107425

4. Mevalonate Kinase (ATP) Cytosol (MEVK1c)
   ATP + (R)-mevalonate -> (R)-5-phosphonatomevalonate(3-) + ADP + H+  (cytosol)
   Genes: WA3_RS0100350 or WP_001219320.1
   MetaNetX MNXR3507

Genes: WP_000137662.1, WP_000918470.1, WA3_RS0107425, WA3_RS0113260, WP_001192813.1, WA3_RS0100350, WP_001219320.1